Path2Models BMID000000140611: One carbon pool by folate
Organism: Thiomicrospira crunogena (strain XCL-2)
25 reactions and 27 genes.
The model assigns no subsystems; reactions are grouped by the KEGG pathway of their KEGG reaction, so a group may be only a fragment of its pathway. Arrows are two-way because the pipeline did not curate directions.

1. 5,10-Methylenetetrahydrofolate:dUMP C-methyltransferase (MNXR5095_i), EC 2.1.1.45
   (6R)-5,10-methylenetetrahydrofolate + dUMP <-> dTMP + dihydrofolate(2-)  (intracellular)
   Genes: Tcr_0572 or MetaCyc_GHE8_582_MONOMER

2. 5,6,7,8-tetrahydrofolate:NAD+ oxidoreductase (MNXR14705_i), EC 1.5.1.3
   H(+) + NADH(2-) + dihydrofolate(2-) <-> (6S)-5,6,7,8-tetrahydrofolate + NAD(+)  (intracellular)
   Genes: Tcr_0573 or Tcr_1865

3. dihydrofolate:NAD+ oxidoreductase (MNXR14999_i), EC 1.5.1.3
   H(+) + NADH(2-) + folate <-> dihydrofolate(2-) + NAD(+)  (intracellular)
   Genes: Tcr_0573

4. 5,6,7,8-tetrahydrofolate:NADP+ oxidoreductase (MNXR1561_i), EC 1.5.1.3
   H(+) + dihydrofolate(2-) + NADPH <-> NADP(+) + (6S)-5,6,7,8-tetrahydrofolate  (intracellular)
   Genes: Tcr_0573 or Tcr_1865 or MetaCyc_GHE8_583_MONOMER

5. dihydrofolate:NADP+ oxidoreductase (MNXR2269_i), EC 1.5.1.3
   H(+) + NADPH + folate <-> dihydrofolate(2-) + NADP(+)  (intracellular)
   Genes: Tcr_0573

6. 5-methyltetrahydrofolate:NADP+ oxidoreductase (MNXR3645_i), EC 1.5.1.20, 1.7.99.5
   H(+) + (6R)-5,10-methylenetetrahydrofolate + NADPH <-> 5-methyltetrahydrofolate(2-) + NADP(+)  (intracellular)
   Genes: Tcr_1822

7. 5-Methyltetrahydrofolate:L-homocysteine S-methyltransferase (MNXR3495_i), EC 2.1.1.13, 2.1.1.14
   L-methionine zwitterion + (6S)-5,6,7,8-tetrahydrofolate <-> homocysteine zwitterion + 5-methyltetrahydrofolate(2-)  (intracellular)
   Genes: Tcr_0172 or Tcr_2184 or MetaCyc_GHE8_172_MONOMER

8. 5-methyltetrahydrofolate:NAD+ oxidoreductase (MNXR3644_i), EC 1.5.1.20
   H(+) + NADH(2-) + (6R)-5,10-methylenetetrahydrofolate <-> 5-methyltetrahydrofolate(2-) + NAD(+)  (intracellular)
   Genes: Tcr_1822 or MetaCyc_GHE8_1872_MONOMER

9. 5-methyltetrahydrofolate:ferredoxin oxidoreductase (MNXR8683_i), EC 1.5.7.1
   2 H(+) + 2 reduced ferredoxin + (6R)-5,10-methylenetetrahydrofolate <-> 2 oxidized ferredoxin + 5-methyltetrahydrofolate(2-)  (intracellular)
   Genes: Tcr_1822 or MetaCyc_GHE8_1872_MONOMER

10. Trimethylsulfonium:tetrahydrofolate N-methyltransferase (MNXR15078_i), EC 2.1.1.19
   H(+) + 5-methyltetrahydrofolate(2-) + dimethyl sulfide <-> trimethylsulfonium + (6S)-5,6,7,8-tetrahydrofolate  (intracellular)

11. 10-Formyltetrahydrofolate:5'-phosphoribosylglycinamide formyltransferase (MNXR2551_i), EC 2.1.2.2
   H(+) + N(2)-formyl-N(1)-(5-phospho-D-ribosyl)glycinamide(2-) + (6S)-5,6,7,8-tetrahydrofolate <-> 10-formyltetrahydrofolate(2-) + N(1)-(5-phospho-D-ribosyl)glycinamide(1-)  (intracellular)
   Genes: Tcr_1045 or Tcr_2132 or Tcr_0439 or MetaCyc_GHE8_1066_MONOMER

12. 10-Formyltetrahydrofolate:5'-phosphoribosyl-5-amino-4-imidazolecarboxamide formyltransferase (MNXR588_i), EC 2.1.2.3
   10-formyltetrahydrofolate(2-) + 5-amino-1-(5-phospho-D-ribosyl)imidazole-4-carboxamide(2-) <-> 5-formamido-1-(5-phospho-D-ribosyl)imidazole-4-carboxamide(2-) + (6S)-5,6,7,8-tetrahydrofolate  (intracellular)
   Genes: Tcr_0439 or Tcr_1045 or Tcr_2132 or MetaCyc_GHE8_445_MONOMER

13. 5,10-Methylenetetrahydrofolate:glycine hydroxymethyltransferase (MNXR2619_i), EC 2.1.2.1
   (6R)-5,10-methylenetetrahydrofolate + H2O + glycine <-> L-serine + (6S)-5,6,7,8-tetrahydrofolate  (intracellular)
   Genes: Tcr_1402 or MetaCyc_GHE8_1437_MONOMER

14. 10-Formyltetrahydrofolate amidohydrolase (MNXR2317_i), EC 3.5.1.10
   H2O + 10-formyltetrahydrofolate(2-) <-> H(+) + formate + (6S)-5,6,7,8-tetrahydrofolate  (intracellular)
   Genes: Tcr_1352 or Tcr_2051 or MetaCyc_GHE8_1385_MONOMER or MetaCyc_GHE8_2107_MONOMER

15. Formate:tetrahydrofolate ligase (ADP-forming) (MNXR2319_i), EC 3.5.4.9, 6.3.4.3
   ATP + formate + (6S)-5,6,7,8-tetrahydrofolate <-> 10-formyltetrahydrofolate(2-) + ADP + phosphate  (intracellular)
   Genes: Tcr_0439 or Tcr_1045 or Tcr_2132 or MetaCyc_GHE8_738_MONOMER

16. 5,10-Methenyltetrahydrofolate 5-hydrolase (decyclizing) (MNXR3641_i), EC 3.5.4.9, 6.3.4.3
   H2O + (6R)-5,10-methenyltetrahydrofolate <-> H(+) + 10-formyltetrahydrofolate(2-)  (intracellular)
   Genes: Tcr_0723 or Tcr_1343 or MetaCyc_GHE8_1376_MONOMER

17. 10-Formyltetrahydrofolate:L-methionyl-tRNA N-formyltransferase (MNXR55425_i), EC 2.1.2.9
   (6S)-5,6,7,8-tetrahydrofolate + N-formylmethionyl-tRNA(fMet) <-> 10-formyltetrahydrofolate(2-) + Met-tRNA(Met)  (intracellular)
   Genes: Tcr_0192

18. R04326 (MNXR15637_i), EC 2.1.2.2
   H2O + N(1)-(5-phospho-D-ribosyl)glycinamide(1-) + (6R)-5,10-methenyltetrahydrofolate <-> 2 H(+) + N(2)-formyl-N(1)-(5-phospho-D-ribosyl)glycinamide(2-) + (6S)-5,6,7,8-tetrahydrofolate  (intracellular)
   Genes: Tcr_1045 or Tcr_2132

19. 5,6,7,8-tetrahydrofolate:NAD+ oxidoreductase (MNXR14706_i), EC 1.5.1.3
   2 H(+) + 2 NADH(2-) + folate <-> (6S)-5,6,7,8-tetrahydrofolate + 2 NAD(+)  (intracellular)
   Genes: Tcr_0573

20. 5,10-methylenetetrahydrofolate:NAD+ oxidoreductase (MNXR3643_i), EC 1.5.1.15, 1.5.1.5
   (6R)-5,10-methylenetetrahydrofolate + NAD(+) <-> NADH(2-) + (6R)-5,10-methenyltetrahydrofolate  (intracellular)
   Genes: Tcr_0723 or Tcr_1343 or MetaCyc_GHE8_1376_MONOMER

21. 5,10-methylenetetrahydrofolate:NADP+ oxidoreductase (MNXR3642_i), EC 1.5.1.5
   (6R)-5,10-methylenetetrahydrofolate + NADP(+) <-> (6R)-5,10-methenyltetrahydrofolate + NADPH  (intracellular)
   Genes: Tcr_0723 or Tcr_1343 or MetaCyc_GHE8_738_MONOMER

22. 5-Formyltetrahydrofolate cyclo-ligase (ADP-forming) (MNXR55443_i), EC 6.3.3.2
   H(+) + ATP + 5-Formyltetrahydrofolate <-> H(+) + (6R)-5,10-methenyltetrahydrofolate + ADP + phosphate  (intracellular)
   Genes: Tcr_1562

23. 5,6,7,8-tetrahydrofolate:NADP+ oxidoreductase (MNXR14707_i), EC 1.5.1.3
   2 H(+) + 2 NADPH + folate <-> 2 NADP(+) + (6S)-5,6,7,8-tetrahydrofolate  (intracellular)
   Genes: Tcr_0573

24. 5,10-Methylenetetrahydrofolate:D-alanine 2-hydroxymethyltransferase (MNXR14750_i), EC 2.1.2.7
   D-alanine zwitterion + (6R)-5,10-methylenetetrahydrofolate + H2O <-> 2-methylserine zwitterion + (6S)-5,6,7,8-tetrahydrofolate  (intracellular)
   Genes: Tcr_1402

25. S-aminomethyldihydrolipoylprotein:(6S)-tetrahydrofolate aminomethyltransferase (ammonia-forming) (MNXR55550_i), EC 2.1.2.10
   NH4(+) + dihydrolipoylprotein + (6R)-5,10-methylenetetrahydrofolate <-> (6S)-5,6,7,8-tetrahydrofolate + S(8)-aminomethyldihydrolipoylprotein  (intracellular)
   Genes: Tcr_1402